Cardiolipin Biosynthesis CL(8:0/i-13:0/15:0/17:0) (SMP0377873)

Organism: Homo sapiens
Category: Metabolite Pathway / Metabolic

Description
Cardiolipin (CL) is an important component of the inner mitochondrial membrane where it constitutes about 20% of the total lipid composition. It is essential for the optimal function of numerous enzymes that are involved in mitochondrial energy metabolism (Wikipedia). Cardiolipin biosynthesis occurs mainly in the mitochondria, but there also exists an alternative synthesis route for CDP-diacylglycerol that takes place in the endoplasmic reticulum. This second route may supplement this pathway. All membrane-localized enzymes are coloured dark green in the image. First, dihydroxyacetone phosphate (or glycerone phosphate) from glycolysis is used by the cytosolic enzyme glycerol-3-phosphate dehydrogenase [NAD(+)] to synthesize sn-glycerol 3-phosphate. Second, the mitochondrial outer membrane enzyme glycerol-3-phosphate acyltransferase esterifies an acyl-group to the sn-1 position of sn-glycerol 3-phosphate to form 1-acyl-sn-glycerol 3-phosphate (lysophosphatidic acid or LPA). Third, the enzyme 1-acyl-sn-glycerol-3-phosphate acyltransferase converts LPA into phosphatidic acid (PA or 1,2-diacyl-sn-glycerol 3-phosphate) by esterifying an acyl-group to the sn-2 position of the glycerol backbone. PA is then transferred to the inner mitochondrial membrane to continue cardiolipin synthesis. Fourth, magnesium-dependent phosphatidate cytidylyltransferase catalyzes the conversion of PA into CDP-diacylglycerol. Fifth, CDP-diacylglycerol--glycerol-3-phosphate 3-phosphatidyltransferase synthesizes phosphatidylglycerophosphate (PGP). Sixth, phosphatidylglycerophosphatase and protein-tyrosine phosphatase dephosphorylates PGP to form phosphatidylglycerol (PG). Last, cardiolipin synthase catalyzes the synthesis of cardiolipin by transferring a phosphatidyl group from a second CDP-diacylglycerol to PG. It requires a divalent metal cation cofactor.

Proteins
Glycerol-3-phosphate dehydrogenase [NAD(+)], cytoplasmic (GPD1, P21695); 1-Acyl-sn-glycerol-3-phosphate acyltransferase epsilon (AGPAT5, Q9NUQ2); Phosphatidate cytidylyltransferase 2 (CDS2, O95674); CDP-diacylglycerol--glycerol-3-phosphate 3-phosphatidyltransferase, mitochondrial (PGS1, Q32NB8); Phosphatidylglycerophosphatase and protein-tyrosine phosphatase 1 (PTPMT1, Q8WUK0); Cardiolipin synthase (CRLS1, Q9UJA2); Glycerol-3-phosphate acyltransferase

Genes in the diagram
GPAM

Metabolites
Coenzyme A; Cytidine monophosphate; Cytidine triphosphate; Dihydroxyacetone phosphate; Glycerol 3-phosphate; Hydrogen Ion; Isotridecanoyl-CoA; LysoPA(8:0/0:0); NAD; NADH; Octanoyl-CoA; PA(8:0/i-13:0); PG(16:0/16:0); Phosphate; Pyrophosphate; Water

Reactions among these elements
1. Dihydroxyacetone phosphate + NADH => Glycerol 3-phosphate + NAD; catalyst: Glycerol-3-phosphate dehydrogenase [NAD(+)], cytoplasmic (GPD1)
2. Octanoyl-CoA + Glycerol 3-phosphate => Coenzyme A + LysoPA(8:0/0:0); catalyst: Glycerol-3-phosphate acyltransferase (GPAM)
3. LysoPA(8:0/0:0) + Isotridecanoyl-CoA => Coenzyme A + PA(8:0/i-13:0); catalyst: 1-Acyl-sn-glycerol-3-phosphate acyltransferase epsilon

References
PMID 16678169, PMID 21173190, PMID 22409430, PMID 18238778, PMID 16460752, PMID 24549054, PMID 7772607, PMID 14702039, PMID 17974005